One subsystem of AGORA2 Bacillus cereus HuB2 9, a genome-scale metabolic model of Bacillus cereus HuB2 9, version 2.01: 16 reactions and 32 genes.

1. 3-aminobutyryl-CoA ammonia-lyase, EC 4.3.1.14
   L-3-Aminobutyryl-CoA + H+ -> crotonoyl-CoA(4-) + Ammonium  (cytosol)
   Genes: WP_000658443.1

2. Lysine biosynthesis AAA pathway 2/AcetylCoA to Lysine
   N2-Acetyl-L-aminoadipyl-delta-phosphate + NADPH -> N2-Acetyl-L-aminoadipate semialdehyde + NADP+ + phosphate  (cytosol)
   Genes: IGI_RS08675 or WP_000039420.1 or WP_000414844.1 or IGI_RS15320

3. N2-(D-1-carboxylethyl)-L-lysine:NADP+ oxidoreductase (L-lysine-forming)
   H2O + Lysopine + NADP+ <-> H+ + L-lysine + NADPH + Pyruvate  (cytosol)
   Genes: IGI_RS25880 or IGI_RS06960 or IGI_RS12550 or WP_000956246.1 or WP_001041316.1 or WP_000027277.1

4. Lysine 2,3-aminomutase (EC 5.4.3.2)
   L-lysine <-> (3S)-3,6-Diaminohexanoate  (cytosol)
   Genes: WP_000902144.1 or IGI_RS15905

5. lysine decarboxylase, EC 4.1.1.18
   H+ + L-lysine -> 1,5-Diaminopentane + CO2  (cytosol)
   Genes: WP_001072284.1 or WP_000084886.1 or IGI_RS07865

6. L-lysine:oxygen 6-oxidoreductase (deaminating)
   H2O + L-lysine + O2 -> L-allysine + Hydrogen peroxide + Ammonium  (cytosol)
   Genes: IGI_RS13335

7. N6-(L-1,3-Dicarboxypropyl)-L-lysine:NAD+ oxidoreductase
   H2O + NAD+ + L-saccharopinate(1-) <-> L-allysine + L-glutamate + H+ + NADH  (cytosol)
   Genes: WP_000862167.1

8. L,L-diaminopimelate aminotransferase (irreversible)
   L-glutamate + H2O + H+ + 2,3,4,5-Tetrahydrodipicolinate -> LL-2,6-Diaminoheptanedioate + 2-Oxoglutarate  (cytosol)
   Genes: 1053209.3.1547.peg

9. diaminopimelate epimerase, EC 5.1.1.7
   LL-2,6-Diaminoheptanedioate <-> meso-2,6-Diaminoheptanedioate  (cytosol)
   Genes: WP_000361299.1 or WP_000077373.1 or IGI_RS02970

10. diaminopimelate decarboxylase, EC 4.1.1.20
   meso-2,6-Diaminoheptanedioate + H+ -> CO2 + L-lysine  (cytosol)
   Genes: 1053209.3.2443_21.peg or 1053209.3.3179_22.peg

11. Acetyl-L,L-diaminopimelate aminotransferase, EC 2.6.1.-
   2-Oxoglutarate + N6-Acetyl-LL-2,6-diaminoheptanedioate <-> N Acetyl L 2 amino 6 oxopimelate + L-glutamate  (cytosol)
   Genes: 1053209.3.1548.peg

12. 4-hydroxy-tetrahydrodipicolinate synthase
   L-Aspartate 4-semialdehyde + Pyruvate <-> 4-hydroxy-tetrahydrodipicolinate + H2O + H+  (cytosol)
   Genes: 1053209.3.1731.peg

13. 4-hydroxy-tetrahydrodipicolinate reductase
   4-hydroxy-tetrahydrodipicolinate + H+ + NADH <-> H2O + NAD+ + 2,3,4,5-Tetrahydrodipicolinate  (cytosol)
   Genes: 1053209.3.3968.peg

14. D-2,6-Diaminohexanoic acid 5,6-aminomutase
   D-lysine <-> 2,5-Diaminohexanoate  (cytosol)
   Genes: WP_001011873.1 or WP_000712951.1

15. N-acetyl-L,L-diaminopimelate deacetylase irreversible
   H2O + N6-Acetyl-LL-2,6-diaminoheptanedioate -> LL-2,6-Diaminoheptanedioate + Acetate  (cytosol)
   Genes: 1053209.3.599_17.peg

16. D-Lysine:2-oxocarboxylate aminotransferase
   2-Oxocarboxylate + D-lysine <-> 6-amino-2-oxohexanoic acid + D-Amino acid + H+  (cytosol)
   Genes: WP_000648378.1 or WP_002040014.1

Subsystem: Lysine metabolism